AGORA2 Bacillus cereus Rock4 2: Urea cycle
Organism: Bacillus cereus Rock4 2
10 reactions and 27 genes.

- Acetyl-CoA + L-glutamate -> N-acetyl-L-glutamate(2-) + CoA + H+ in the cytosol. N-acetylglutamate synthase (EC 2.3.1.1), encoded by BCERE0023_RS19785.
- N(2)-acetyl-L-ornithine + H2O <-> Acetate + Ornithine in the cytosol. Acetylornithine deacetylase, reversible (EC 3.5.1.14, 3.5.1.16), encoded by (BCERE0023_RS10735 or WP_001078357.1 or WP_000436691.1 or BCERE0023_RS02475) or (WP_001149850.1 or BCERE0023_RS02505 or BCERE0023_RS14870).
- L-arginine + Glycine <-> guanidinoacetic acid + Ornithine in the cytosol. Glycine Amidinotransferase, Cytosolic (EC 2.1.4.1), encoded by BCERE0023_RS03400 or BCERE0023_RS16270 or WP_000667676.1.
- Carbamoyl phosphate + Ornithine <-> L-citrulline + H+ + phosphate in the cytosol. ornithine carbamoyltransferase (EC 2.1.3.3), encoded by BCERE0023_RS02135 or WP_000930289.1 or WP_000108850.1 or BCERE0023_RS19800.
- L-citrulline + H2O + 2 H+ -> CO2 + Ammonium + Ornithine in the cytosol. L Citrulline N5 carbamoyldihydrolase, encoded by WP_000337592.1 or BCERE0023_RS11400 or BCERE0023_RS05020 or WP_000285220.1.
- H+ + Ornithine -> CO2 + Putrescine in the cytosol. Ornithine Decarboxylase (EC 4.1.1.17), encoded by BCERE0023_RS06950 or WP_000280649.1.
- S-Adenosylmethioninamine + Putrescine -> 5-Methylthioadenosine + H+ + Spermidine in the cytosol. Spermidine Synthase (EC 2.5.1.16), encoded by WP_000424696.1 or BCERE0023_RS26270.
- 2-acetamido-5-oxopentanoate + NADP+ + phosphate <-> N-acetyl-L-gamma-glutamyl phosphate(3-) + H+ + NADPH in the cytosol. N-acetyl-g-glutamyl-phosphate reductase (EC 1.2.1.38), encoded by BCERE0023_RS19780 or WP_000861251.1.
- L-arginine + H2O -> Ornithine + Urea in the cytosol. Arginase (EC 3.5.3.1), encoded by WP_000711563.1 or BCERE0023_RS28185.
- L-Glutamate 5-semialdehyde -> 1-Pyrroline-5-carboxylate + H2O + H+ in the cytosol. L-Glutamate 5-Semialdehyde Dehydratase (Spontaneous), no gene assigned.

Genes: BCERE0023_RS19785, BCERE0023_RS10735, WP_001078357.1, WP_000436691.1, BCERE0023_RS02475, WP_001149850.1, BCERE0023_RS02505, BCERE0023_RS14870, BCERE0023_RS19780, WP_000861251.1, WP_000711563.1, BCERE0023_RS28185, WP_000337592.1, BCERE0023_RS11400, BCERE0023_RS05020, WP_000285220.1, BCERE0023_RS03400, BCERE0023_RS16270, WP_000667676.1, BCERE0023_RS02135, WP_000930289.1, WP_000108850.1, BCERE0023_RS19800, BCERE0023_RS06950, WP_000280649.1, WP_000424696.1, BCERE0023_RS26270